Cardiolipin Biosynthesis CL(13:0/i-20:0/i-20:0/24:0) (SMP0273079)

Organism: Mus musculus
Category: Metabolite Pathway / Metabolic

Description
Cardiolipin (CL) is an important component of the inner mitochondrial membrane where it constitutes about 20% of the total lipid composition. It is essential for the optimal function of numerous enzymes that are involved in mitochondrial energy metabolism (Wikipedia). Cardiolipin biosynthesis occurs mainly in the mitochondria, but there also exists an alternative synthesis route for CDP-diacylglycerol that takes place in the endoplasmic reticulum. This second route may supplement this pathway. All membrane-localized enzymes are coloured dark green in the image. First, dihydroxyacetone phosphate (or glycerone phosphate) from glycolysis is used by the cytosolic enzyme glycerol-3-phosphate dehydrogenase [NAD(+)] to synthesize sn-glycerol 3-phosphate. Second, the mitochondrial outer membrane enzyme glycerol-3-phosphate acyltransferase esterifies an acyl-group to the sn-1 position of sn-glycerol 3-phosphate to form 1-acyl-sn-glycerol 3-phosphate (lysophosphatidic acid or LPA). Third, the enzyme 1-acyl-sn-glycerol-3-phosphate acyltransferase converts LPA into phosphatidic acid (PA or 1,2-diacyl-sn-glycerol 3-phosphate) by esterifying an acyl-group to the sn-2 position of the glycerol backbone. PA is then transferred to the inner mitochondrial membrane to continue cardiolipin synthesis. Fourth, magnesium-dependent phosphatidate cytidylyltransferase catalyzes the conversion of PA into CDP-diacylglycerol. Fifth, CDP-diacylglycerol--glycerol-3-phosphate 3-phosphatidyltransferase synthesizes phosphatidylglycerophosphate (PGP). Sixth, phosphatidylglycerophosphatase and protein-tyrosine phosphatase dephosphorylates PGP to form phosphatidylglycerol (PG). Last, cardiolipin synthase catalyzes the synthesis of cardiolipin by transferring a phosphatidyl group from a second CDP-diacylglycerol to PG. It requires a divalent metal cation cofactor.

References
PMID 3027100, PMID 3755721, PMID 3015943, PMID 1721057, PMID 16682971, PMID 16141072